Vitamin B2 metabolism in Escherichia coli BCE032 MS 12
Subsystem of AGORA2 Escherichia coli BCE032 MS 12, a genome-scale metabolic model of Escherichia coli BCE032 MS 12, version 2.01. It holds 15 reactions and 17 genes.

1. 3,4-Dihydroxy-2-butanone-4-phosphate synthase, EC 4.1.99.12
   D-ribulose 5-phosphate(2-) → 3,4-dihydroxy-2-butanone 4-phosphate + Formate + proton  (cytosol)
   Genes: 1116117.3.3359_6.peg

2. riboflavin synthase, EC 2.5.1.9
   4-(1-D-Ribitylamino)-5-aminouracil + 3,4-dihydroxy-2-butanone 4-phosphate → 6,7-Dimethyl-8-(1-D-ribityl)lumazine + 2 Water + hydrogenphosphate  (cytosol)
   Genes: 1116117.3.445_8.peg

3. riboflavin synthase, EC 2.5.1.9
   2 6,7-Dimethyl-8-(1-D-ribityl)lumazine → 4-(1-D-Ribitylamino)-5-aminouracil + Riboflavin  (cytosol)
   Genes: 1116117.3.1749_10.peg

4. CTP:riboflavin 5-phosphotransferase
   CTP + Riboflavin ⇌ CDP + FMN + proton  (cytosol)
   Genes: WP_001300387.1

5. FMN Adenylyltransferase, EC 2.7.7.2
   ATP + FMN + proton → Flavin adenine dinucleotide oxidized + Diphosphate  (cytosol)
   Genes: 1116117.3.31_19_17.peg

6. FMN reductase, EC 1.5.1.29
   FMN + proton + Nicotinamide adenine dinucleotide - reduced → Reduced FMN + Nicotinamide adenine dinucleotide  (cytosol)
   Genes: WP_001028083.1 or ECBCE032MS12_RS04975

7. Riboflavin Kinase, EC 2.7.1.26
   ATP + Riboflavin → ADP + FMN + proton  (cytosol)
   Genes: 1116117.3.31_19_17.peg

8. diaminohydroxyphosphoribosylaminopryrimidine deaminase (25drapp), EC 3.5.4.26
   2,5-Diamino-6-(ribosylamino)-4-(3H)-pyrimidinone 5-phosphate + Water + proton → 5-Amino-6-(5-phosphoribosylamino)uracil + Ammonium  (cytosol)
   Genes: 1116117.3.444_2_5.peg

9. 5-amino-6-(5-phosphoribosylamino)uracil reductase, EC 1.1.1.193
   5-Amino-6-(5-phosphoribosylamino)uracil + proton + Nicotinamide adenine dinucleotide phosphate - reduced → 5-Amino-6-(5-phosphoribitylamino)uracil + Nicotinamide adenine dinucleotide phosphate  (cytosol)
   Genes: 1116117.3.444_2_5.peg

10. pyrimidine phosphatase, EC 3.1.3.-
   5-Amino-6-(5-phosphoribitylamino)uracil + Water → 4-(1-D-Ribitylamino)-5-aminouracil + hydrogenphosphate  (cytosol)
   Genes: WP_001299673.1

11. Ferroxidase, EC 1.16.3.1
   4 Fe2+ + 4 proton + O2 → 4 Fe3+ + 2 Water  (cytosol)
   Genes: ECBCE032MS12_RS04330

12. GTP cyclohydrolase II, EC 3.5.4.25
   GTP + 3 Water → 2,5-Diamino-6-hydroxy-4-(5-phosphoribosylamino)-pyrimidine + Formate + 2 proton + Diphosphate  (cytosol)
   Genes: 1116117.3.1398.peg

13. diaminohydroxyphosphoribosylaminopyrimidine deaminase, EC 3.5.4.26
   2,5-Diamino-6-hydroxy-4-(5-phosphoribosylamino)-pyrimidine + Water + proton → 5-Amino-6-(5-phosphoribosylamino)uracil + Ammonium  (cytosol)
   Genes: ECBCE032MS12_RS02230 and ECBCE032MS12_RS02230

14. GTP diphosphokinase, EC 2.7.6.5
   ATP + GTP → AMP + Guanosine 3-diphosphate 5-triphosphate + proton  (cytosol)
   Genes: ECBCE032MS12_RS15125 or ECBCE032MS12_RS20195 or WP_000226815.1

15. 5-Nucleotidase (dTMP), EC 3.1.3.35, 3.1.3.5, 3.1.3.89
   Water + NMN → hydrogenphosphate + N-Ribosylnicotinamide  (cytosol)
   Genes: ECBCE032MS12_RS02565 or ECBCE032MS12_RS22340